Path2Models BMID000000142698: Glycine, serine and threonine metabolism
Organism: Corynebacterium ulcerans 809
27 reactions and 27 genes.
The model assigns no subsystems; reactions are grouped by the KEGG pathway of their KEGG reaction, so a group may be only a fragment of its pathway. Arrows are two-way because the pipeline did not curate directions.

1. L-serine hydro-lyase (adding homocysteine; L-cystathionine-forming), EC 4.2.1.22
   H2O + L-cystathionine dizwitterion <=> homocysteine zwitterion + L-serine  (intracellular)
   Genes: CULC809_RS03400

2. Trimethylaminoacetate:L-homosysteine S-methyltransferase, EC 2.1.1.5
   homocysteine zwitterion + betaine <=> N,N-dimethylglycine zwitterion + L-methionine zwitterion  (intracellular)
   Genes: metH

3. O-phospho-L-serine phosphohydrolase, EC 3.1.3.2, 3.1.3.26, 3.1.3.3, 3.1.3.8
   H2O + O-phospho-L-serine <=> L-serine + phosphate  (intracellular)
   Genes: serB

4. 5,10-Methylenetetrahydrofolate:glycine hydroxymethyltransferase, EC 2.1.2.1
   (6R)-5,10-methylenetetrahydrofolate + H2O + glycine <=> L-serine + (6S)-5,6,7,8-tetrahydrofolate  (intracellular)
   Genes: glyA or gcvT

5. L-serine ammonia-lyase, EC 4.2.1.13, 4.3.1.15, 4.3.1.17, 4.3.1.19
   NH4(+) + pyruvate <=> L-serine  (intracellular)
   Genes: CULC809_RS02140 or CULC809_RS06460 or ilvA

6. L-serine hydro-lyase [adding 1-C-(indol-3-yl)glycerol 3-phosphate; L-tryptophan and glyceraldehyde-3-phosphate-forming], EC 4.2.1.20
   H2O + D-glyceraldehyde 3-phosphate + L-tryptophan zwitterion <=> L-serine + (1S,2R)-1-C-(indol-3-yl)glycerol 3-phosphate(2-)  (intracellular)
   Genes: trpB or trpA

7. L-serine hydro-lyase (adding hydrogen sulfide, L-cysteine-forming), EC 4.2.1.22, 4.4.1.1
   H2O + L-cysteine zwitterion <=> H(+) + L-serine + hydrogen sulfide  (intracellular)
   Genes: CULC809_RS03400

8. L-Serine:glyoxylate aminotransferase, EC 2.6.1.45
   L-serine + glyoxylate <=> glycine + 3-hydroxypyruvate  (intracellular)
   Genes: glyA

9. glycine:lipoylprotein oxidoreductase (decarboxylating and acceptor-aminomethylating), EC 1.4.4.2
   CO(2) + S(8)-aminomethyldihydrolipoylprotein <=> glycine + lipoylprotein  (intracellular)
   Genes: gcvP

10. dihydrolipoylprotein:NAD+ oxidoreductase, EC 1.8.1.4
   H(+) + NADH(2-) + lipoylprotein <=> dihydrolipoylprotein + NAD(+)  (intracellular)
   Genes: lpdA or CULC809_RS02680

11. S-aminomethyldihydrolipoylprotein:(6S)-tetrahydrofolate aminomethyltransferase (ammonia-forming), EC 2.1.2.10
   NH4(+) + dihydrolipoylprotein + (6R)-5,10-methylenetetrahydrofolate <=> (6S)-5,6,7,8-tetrahydrofolate + S(8)-aminomethyldihydrolipoylprotein  (intracellular)
   Genes: gcvT or glyA

12. p-cumic alcohol:NAD+ oxidoreductase, EC 1.2.1.3, 1.2.1.8
   H2O + betaine aldehyde + NAD(+) <=> 2 H(+) + NADH(2-) + betaine  (intracellular)
   Genes: CULC809_RS09545

13. p-Cumic alcohol:NADP+ oxidoreductase, EC 1.2.1.8
   H2O + betaine aldehyde + NADP(+) <=> 2 H(+) + betaine + NADPH  (intracellular)
   Genes: CULC809_RS09545

14. 3-Phospho-D-glycerate:NAD+ 2-oxidoreductase, EC 1.1.1.95
   H(+) + NADH(2-) + 3-phospho-hydroxypyruvate <=> 3-phospho-D-glycerate + NAD(+)  (intracellular)
   Genes: serA

15. 2-Phospho-D-glycerate 2,3-phosphomutase, EC 5.4.2.1, 5.4.2.4
   3-phospho-D-glycerate <=> 2-phospho-D-glycerate  (intracellular)
   Genes: CULC809_RS01565 or CULC809_RS08045 or CULC809_RS08480 or CULC809_RS10560

16. ATP:(R)-glycerate 3-phosphotransferase, EC 2.7.1.31
   H(+) + 3-phospho-D-glycerate + ADP <=> D-glycerate + ATP  (intracellular)
   Genes: CULC809_RS07420

17. L-Homoserine:NAD+ oxidoreductase, EC 1.1.1.3
   H(+) + NADH(2-) + L-aspartate 4-semialdehyde <=> L-homoserine zwitterion + NAD(+)  (intracellular)
   Genes: CULC809_RS04505

18. ATP:L-homoserine O-phosphotransferase, EC 2.7.1.39
   H(+) + O-phosphonato-L-homoserine(2-) + ADP <=> ATP + L-homoserine zwitterion  (intracellular)
   Genes: thrB

19. L-homoserine:NADP+ oxidoreductase, EC 1.1.1.3
   H(+) + L-aspartate 4-semialdehyde + NADPH <=> L-homoserine zwitterion + NADP(+)  (intracellular)
   Genes: CULC809_RS04505

20. L-Aspartate-4-semialdehyde:NADP+ oxidoreductase (phosphorylating), EC 1.2.1.11
   H(+) + 4-phosphonato-L-aspartic acid(2-) + NADPH <=> L-aspartate 4-semialdehyde + NADP(+) + phosphate  (intracellular)
   Genes: CULC809_RS01165

21. R08558, EC 1.1.1.-, 1.1.1.1
   H(+) + betaine aldehyde + NADPH <=> NADP(+) + choline  (intracellular)
   Genes: betA

22. choline:acceptor 1-oxidoreductase, EC 1.1.99.1
   choline + an oxidized electron acceptor <=> AH2 + betaine aldehyde  (intracellular)
   Genes: betA

23. R08557, EC 1.1.1.-, 1.1.1.1, 1.1.99.1
   H(+) + NADH(2-) + betaine aldehyde <=> NAD(+) + choline  (intracellular)
   Genes: betA

24. ATP:L-aspartate 4-phosphotransferase, EC 2.7.2.4
   ATP + L-aspartate(1-) <=> 4-phosphonato-L-aspartic acid(2-) + ADP  (intracellular)
   Genes: CULC809_RS01155

25. 3-Phosphoserine:2-oxoglutarate aminotransferase, EC 2.6.1.52
   2-oxoglutarate + O-phospho-L-serine <=> 3-phospho-hydroxypyruvate + L-glutamate  (intracellular)
   Genes: serC

26. L-threonine ammonia-lyase (2-oxobutanoate-forming), EC 4.3.1.19
   NH4(+) + 2-oxobutanoate <=> L-threonine zwitterion  (intracellular)
   Genes: ilvA

27. O-phospho-L-homoserine phosphate-lyase (adding water;L-threonine-forming), EC 4.2.3.1, 4.2.99.2
   O-phosphonato-L-homoserine(2-) + H2O <=> L-threonine zwitterion + phosphate  (intracellular)
   Genes: thrC